AGORA2 Escherichia coli O104 H4 str LB226692: Lipopolysaccharide biosynthesis
Organism: Escherichia coli O104 H4 str LB226692
30 reactions and 22 genes.

- D-Arabinose 5-phosphate + H2O + Phosphoenolpyruvate <=> 3-Deoxy-D-manno-octulosonate 8-phosphate + phosphate in the cytosol. 3-deoxy-D-manno-octulosonic-acid 8-phosphate synthease, reversible (EC 2.5.1.55), encoded by Escherichia_coli_O104_H4_str_LB226692__.RAST.CDS.4470. MetaNetX MNXR3176.
- H2O + 3-Deoxy-D-manno-octulosonate 8-phosphate => 3-Deoxy-D-manno-2-octulosonate + phosphate in the cytosol. 3-deoxy-manno-octulosonate-8-phosphatase (EC 3.1.3.45), encoded by Escherichia_coli_O104_H4_str_LB226692__.RAST.CDS.2067. MetaNetX MNXR3175.
- CTP + 3-Deoxy-D-manno-2-octulosonate => CMP-3-deoxy-D-manno-octulosonate + Diphosphate in the cytosol. 3-deoxy-manno-octulosonate cytidylyltransferase (EC 2.7.7.38), encoded by Escherichia_coli_O104_H4_str_LB226692__.RAST.CDS.4943. MetaNetX MNXR69298.
- CMP-3-deoxy-D-manno-octulosonate + KDO-lipid IV(A) <=> CMP + H+ + KDO(2)-lipid IV(A) in the cytosol. 3-deoxy-D-manno-octulosonic acid transferase (EC 2.4.99.13), no gene assigned. MetaNetX MNXR3620.
- Dodecanoyl-ACP (n-C12:0ACP) + KDO(2)-lipid IV(A) => acyl carrier protein + KDO(2)-lipid IV(A) with laurate in the cytosol. Endotoxin Synthesis (lauroyl transferase) (EC 2.3.1.-), encoded by Escherichia_coli_O104_H4_str_LB226692__.RAST.CDS.4619 or Escherichia_coli_O104_H4_str_LB226692__.RAST.CDS.769 or Escherichia_coli_O104_H4_str_LB226692__.RAST.CDS.3010 or Escherichia_coli_O104_H4_str_LB226692__.RAST.CDS.3665. MetaNetX MNXR37169.
- KDO(2)-lipid IV(A) with laurate + Myristoyl-ACP (n-C14:0ACP) => acyl carrier protein + KDO(2)-lipid (A) in the cytosol. Endotoxin Synthesis (myristoyl transferase) (EC 2.3.1.-), no gene assigned. MetaNetX MNXR26675.
- ADP-L-glycero-D-manno-heptose + KDO(2)-lipid (A) => ADP + H+ + heptosyl-kdo2-lipidA in the cytosol. heptosyltransferase I (LPS core synthesis) (EC 2.4.1.-), encoded by Escherichia_coli_O104_H4_str_LB226692__.RAST.CDS.1597. MetaNetX MNXR2941.
- ADP-L-glycero-D-manno-heptose + heptosyl-kdo2-lipidA => ADP + H+ + heptosyl-heptosyl-kdo2-lipidA in the cytosol. heptosyltransferase II (LPS core synthesis) (EC 2.4.1.-), encoded by Escherichia_coli_O104_H4_str_LB226692__.RAST.CDS.1598. MetaNetX MNXR2942.
- ATP + heptosyl-heptosyl-kdo2-lipidA => ADP + H+ + phospho-heptosyl-heptosyl-kdo2-lipidA in the cytosol. LPS heptose kinase I (LPS core synthesis) (EC 2.7.1.166), encoded by Escherichia_coli_O104_H4_str_LB226692__.RAST.CDS.1591. MetaNetX MNXR69227.
- ADP-L-glycero-D-manno-heptose + phospho-heptosyl-heptosyl-kdo2-lipidA => ADP + H+ + heptosyl-phospho-heptosyl-heptosyl-kdo2-lipidA in the cytosol. heptosyltransferase III (LPS core synthesis) (EC 2.4.1.-), encoded by Escherichia_coli_O104_H4_str_LB226692__.RAST.CDS.1589. MetaNetX MNXR83108.
- ATP + heptosyl-phospho-heptosyl-heptosyl-kdo2-lipidA => ADP + H+ + phospho-heptosyl-phospho-heptosyl-heptosyl-kdo2-lipidA in the cytosol. LPS heptose kinase II (LPS core synthesis) (EC 2.7.1.167), encoded by Escherichia_coli_O104_H4_str_LB226692__.RAST.CDS.1593. MetaNetX MNXR69228.
- CMP-3-deoxy-D-manno-octulosonate + phospho-heptosyl-phospho-heptosyl-heptosyl-kdo2-lipidA => CMP + H+ + kdo-phospho-heptosyl-phospho-heptosyl-heptosyl-kdo2-lipidA in the cytosol. 3-deoxy-D-manno-octulosonic acid transferase III (LPS core biosynthesis) (EC 2.4.99.12), no gene assigned. MetaNetX MNXR69478.
- dTDP-L-rhamnose + kdo-phospho-heptosyl-phospho-heptosyl-heptosyl-kdo2-lipidA => dTDP + H+ + inner core oligosaccharide lipid A (E coli) in the cytosol. rhamnosyltransferase I (LPS core biosynthesis) (EC 2.4.1.-), no gene assigned. MetaNetX MNXR94267.
- inner core oligosaccharide lipid A (E coli) + UDPglucose => glucosyl-inner core oligosaccharide lipid A + H+ + UDP in the cytosol. glucosyltransferase I (LPS core synthesis) (EC 2.4.1.-), encoded by Escherichia_coli_O104_H4_str_LB226692__.RAST.CDS.1590. MetaNetX MNXR94192.
- glucosyl-inner core oligosaccharide lipid A + UDPglucose => galactosyl-glucosyl-inner core oligosaccharide lipid A + H+ + UDP in the cytosol. galactosyltransferase I (LPS core synthesis) (EC 2.4.1.-), no gene assigned. MetaNetX MNXR69104.
- galactosyl-glucosyl-inner core oligosaccharide lipid A + UDPglucose => glucosyl-galactosyl-glucosyl-inner core oligosaccharide lipid A + H+ + UDP in the cytosol. glucosyltransferase II (LPS core synthesis) (EC 2.4.1.-), encoded by Escherichia_coli_O104_H4_str_LB226692__.RAST.CDS.1592. MetaNetX MNXR69158.
- glucosyl-galactosyl-glucosyl-inner core oligosaccharide lipid A + UDPglucose => glucosyl-glucosyl-galactosyl-glucosyl-inner core oligosaccharide lipid A + H+ + UDP in the cytosol. glucosyltransferase III (LPS core synthesis) (EC 2.4.1.-), no gene assigned. MetaNetX MNXR69159.
- ADP-L-glycero-D-manno-heptose + glucosyl-glucosyl-galactosyl-glucosyl-inner core oligosaccharide lipid A => ADP + core oligosaccharide lipid A + H+ in the cytosol. heptosyltransferase IV (LPS core synthesis) (EC 2.4.1.56), encoded by Escherichia_coli_O104_H4_str_LB226692__.RAST.CDS.1595. MetaNetX MNXR83109.
- CMP-3-deoxy-D-manno-octulosonate + 2,3,23-Tetrakis(beta-hydroxymyristoyl)-D-glucosaminyl-1,6-beta-D-glucosamine 1,4-bisphosphate => CMP + H+ + KDO-lipid IV(A) in the cytosol. 3-deoxy-D-manno-octulosonic acid transferase (EC 2.4.99.12), no gene assigned. MetaNetX MNXR3619.
- Sedoheptulose 7-phosphate <=> D-Glycero-D-manno-heptose 7-phosphate in the cytosol. sedoheptulose 7-phosphate isomerase (reversible) (EC 5.3.1.-), no gene assigned. MetaNetX MNXR19002.
- ATP + D-Glycero-D-manno-heptose 7-phosphate => ADP + D-Glycero-D-manno-heptose 1,7-bisphosphate + H+ in the cytosol. D-glycero-D-manno-heptose 7-phosphate kinase (EC 2.7.1.167, 2.7.7.70), no gene assigned. MetaNetX MNXR58824.
- D-Glycero-D-manno-heptose 1,7-bisphosphate + H2O => D-Glycero-D-manno-heptose 1-phosphate + phosphate in the cytosol. D-glycero-D-manno-heptose 1,7-bisphosphate phosphatase (EC 3.1.3.82, 3.1.3.83), encoded by Escherichia_coli_O104_H4_str_LB226692__.RAST.CDS.444. MetaNetX MNXR2786.
- ATP + D-Glycero-D-manno-heptose 1-phosphate + H+ => ADP-D-glycero-D-manno-heptose + Diphosphate in the cytosol. D-glycero-D-manno-hepose 1-phosphate adenyltransferase (EC 2.7.1.167, 2.7.7.70), no gene assigned. MetaNetX MNXR74523.
- ADP-D-glycero-D-manno-heptose => ADP-L-glycero-D-manno-heptose in the cytosol. ADP-D-glycero-D-manno-heptose epimerase (EC 5.1.3.20), encoded by Escherichia_coli_O104_H4_str_LB226692__.RAST.CDS.1599. MetaNetX MNXR74422.
- dTDP-4-dehydro-6-deoxy-L-mannose(2-) + H+ + NADPH <=> dTDP-L-rhamnose + NADP+ in the cytosol. dTDP-4-dehydrorhamnose reductase, reversible (EC 1.1.1.133), no gene assigned. MetaNetX MNXR69950.
- H2O + UDP-3-O-(3-hydroxytetradecanoyl)-N-acetylglucosamine => Acetate + UDP-3-O-(3-hydroxytetradecanoyl)-D-glucosamine in the cytosol. UDP-3-O-acetylglucosamine deacetylase (EC 3.5.1.108), encoded by Escherichia_coli_O104_H4_str_LB226692__.RAST.CDS.554. MetaNetX MNXR56025.
- (R)-3-Hydroxytetradecanoyl-[acyl-carrier protein] + UDP-3-O-(3-hydroxytetradecanoyl)-D-glucosamine => acyl carrier protein + H+ + UDP-2,3-bis(3-hydroxytetradecanoyl)glucosamine in the cytosol. UDP-3-O-(3-hydroxymyristoyl)glucosamine acyltransferase (EC 2.3.1.191), encoded by Escherichia_coli_O104_H4_str_LB226692__.RAST.CDS.468. MetaNetX MNXR38093.
- 2,3-Bis(3-hydroxytetradecanoyl)-beta-D-glucosaminyl 1-phosphate + UDP-2,3-bis(3-hydroxytetradecanoyl)glucosamine => H+ + Lipid A Disaccharide + UDP in the cytosol. Lipid A disaccaride synthase (EC 2.4.1.182), encoded by Escherichia_coli_O104_H4_str_LB226692__.RAST.CDS.465. MetaNetX MNXR55674.
- ATP + Lipid A Disaccharide => ADP + H+ + 2,3,23-Tetrakis(beta-hydroxymyristoyl)-D-glucosaminyl-1,6-beta-D-glucosamine 1,4-bisphosphate in the cytosol. Tetraacyldisaccharide 4kinase (EC 2.7.1.130), encoded by Escherichia_coli_O104_H4_str_LB226692__.RAST.CDS.4946. MetaNetX MNXR5010.
- H2O + UDP-2,3-bis(3-hydroxytetradecanoyl)glucosamine => 2 H+ + 2,3-Bis(3-hydroxytetradecanoyl)-beta-D-glucosaminyl 1-phosphate + UMP in the cytosol. UDP-sugar hydrolase (EC 3.6.1.45), encoded by Escherichia_coli_O104_H4_str_LB226692__.RAST.CDS.92. MetaNetX MNXR5314.

Genes: Escherichia_coli_O104_H4_str_LB226692__.RAST.CDS.1599, Escherichia_coli_O104_H4_str_LB226692__.RAST.CDS.4619, Escherichia_coli_O104_H4_str_LB226692__.RAST.CDS.769, Escherichia_coli_O104_H4_str_LB226692__.RAST.CDS.3010, Escherichia_coli_O104_H4_str_LB226692__.RAST.CDS.3665, Escherichia_coli_O104_H4_str_LB226692__.RAST.CDS.1590, Escherichia_coli_O104_H4_str_LB226692__.RAST.CDS.1592, Escherichia_coli_O104_H4_str_LB226692__.RAST.CDS.444, Escherichia_coli_O104_H4_str_LB226692__.RAST.CDS.1591, Escherichia_coli_O104_H4_str_LB226692__.RAST.CDS.1593, Escherichia_coli_O104_H4_str_LB226692__.RAST.CDS.1597, Escherichia_coli_O104_H4_str_LB226692__.RAST.CDS.1598, Escherichia_coli_O104_H4_str_LB226692__.RAST.CDS.1589, Escherichia_coli_O104_H4_str_LB226692__.RAST.CDS.1595, Escherichia_coli_O104_H4_str_LB226692__.RAST.CDS.4943, Escherichia_coli_O104_H4_str_LB226692__.RAST.CDS.2067, Escherichia_coli_O104_H4_str_LB226692__.RAST.CDS.4470, Escherichia_coli_O104_H4_str_LB226692__.RAST.CDS.465, Escherichia_coli_O104_H4_str_LB226692__.RAST.CDS.4946, Escherichia_coli_O104_H4_str_LB226692__.RAST.CDS.468, Escherichia_coli_O104_H4_str_LB226692__.RAST.CDS.554, Escherichia_coli_O104_H4_str_LB226692__.RAST.CDS.92